One subsystem of iUL909 (iAMB-RWTH-Aachen/Opol-GSMM), a genome-scale metabolic model of an organism or community that the file does not name: 3 reactions and 4 genes.
The model file names no subsystems; reactions are grouped by the subsystem or pathway that their identifiers have in BiGG, VMH, KEGG or MetaCyc, so a group may be only a fragment of its pathway.

- H+ + Methylglyoxal + NADPH -> L-Lactaldehyde + NADP in the cytosol. L-Lactaldehyde:NADP+ 1-oxidoreductase (EC 1.1.1.307, 1.1.1.283), encoded by OGAPODRAFT_15624 or OGAPODRAFT_86569. PAS_chr3_0744 or PAS_chr4_0336
- Reduced glutathione + Methylglyoxal -> (R)-S-Lactoylglutathione in the cytosol. Lactoylglutathione lyase (EC 4.4.1.5), encoded by OGAPODRAFT_16173. PAS_chr4_0842
- H2O + (R)-S-Lactoylglutathione -> Reduced glutathione + H+ + D-Lactate in the cytosol. Hydroxyacylglutathione hydrolase (EC 3.1.2.6), encoded by OGAPODRAFT_81199. PAS_chr3_0783

Genes: OGAPODRAFT_16173, OGAPODRAFT_81199, OGAPODRAFT_15624, OGAPODRAFT_86569

Subsystem: Methylglyoxal Metabolism